One subsystem of AGORA2 Staphylococcus aureus subsp aureus N315, a genome-scale metabolic model of Staphylococcus aureus subsp aureus N315, version 2.01: 10 reactions and 10 genes.

1. glutamate-1-semialdehyde aminotransferase, EC 5.4.3.8
   L-Glutamate 1-semialdehyde <=> 5-Amino-4-oxopentanoate  (cytosol)
   Genes: SA_RS08395 or SA_RS09645

2. Porphobilinogen Synthase, EC 4.2.1.24
   2 5-Amino-4-oxopentanoate => 2 H2O + H+ + Porphobilinogen  (cytosol)
   Genes: SA_RS08400

3. Hydroxymethylbilane Synthase, EC 2.5.1.61, 4.3.1.8
   H2O + 4 Porphobilinogen => Hydroxymethylbilane + 4 Ammonium  (cytosol)
   Genes: SA_RS08410

4. Uroporphyrinogen-Iii Synthase, EC 4.2.1.75
   Hydroxymethylbilane => H2O + Uroporphyrinogen III  (cytosol)
   Genes: SA_RS08405

5. Uroporphyrinogen Decarboxylase (Uroporphyrinogen Iii), EC 4.1.1.37
   4 H+ + Uroporphyrinogen III => 4 CO2 + Coproporphyrinogen III  (cytosol)
   Genes: SA_RS09335

6. Coproporphyrinogen Oxidase (O2 Required), EC 1.3.3.3
   Coproporphyrinogen III + 2 H+ + O2 => 2 CO2 + 2 H2O + Protoporphyrinogen IX  (cytosol)
   Genes: SA_RS07970

7. protoporphyrin hydrolase, EC 1.3.3.4
   3 O2 + 2 Protoporphyrinogen IX => 6 H2O + 2 Protoporphyrin  (cytosol)
   Genes: SA_RS09325

8. Ferrochelatase, Cytosol
   Fe2+ + Protoporphyrin => 2 H+ + Protoheme  (cytosol)
   Genes: SA_RS09330

9. Heme O synthase, EC 2.5.1.-
   Farnesyl diphosphate + H2O + Protoheme => Heme O + Diphosphate  (cytosol)
   Genes: SA_RS05465

10. uroporphyrinogen decarboxylase (uroporphyrinogen I), EC 4.1.1.37
   UroporphyrinogenI + 4 H+ => 4 CO2 + Coproporphyrinogen I  (cytosol)
   Genes: SA_RS09335

Subsystem: Heme synthesis